Glycolysis in Lactococcus cremoris subsp. cremoris MG1363
Subsystem of MG1363_20190628 (pcLactis), a genome-scale metabolic model of Lactococcus cremoris subsp. cremoris MG1363. It holds 13 reactions and 15 genes.

- D Fructose 1 phosphate + ATP -> ADP + H + D Fructose 1 6 bisphosphate in the cytosol. fructose 1 phosphate kinase (EC 2.7.1.56), encoded by fruC [llmg_1569].
- D Fructose 1 6 bisphosphate <-> Glyceraldehyde 3 phosphate + Dihydroxyacetone_phosphate in the cytosol. fructose bisphosphate aldolase (EC 4.1.2.13), encoded by fbaA [llmg_2167].
- Dihydroxyacetone_phosphate <-> Glyceraldehyde 3 phosphate in the cytosol. triose phosphate isomerase (EC 5.3.1.1), encoded by tpiA [llmg_1424].
- Phosphate + Glyceraldehyde 3 phosphate + NAD+ <-> 3 Phospho D glyceroyl phosphate + H + Nicotinamide adenine dinucleotide reduced in the cytosol. glyceraldehyde 3 phosphate dehydrogenase NAD (EC 1.2.1.12, 1.2.1.59), encoded by gapB [llmg_2539] or gapA [llmg_0530].
- ATP + 3 Phospho D glycerate <-> 3 Phospho D glyceroyl phosphate + ADP in the cytosol. phosphoglycerate kinase (EC 2.7.2.3), encoded by pgk [llmg_0253].
- H2O + D Fructose 1 6 bisphosphate -> Phosphate + D Fructose 6 phosphate in the cytosol. fructose bisphosphatase (EC 3.1.3.11), encoded by fbp [llmg_0264].
- ATP + D Fructose 6 phosphate -> ADP + H + D Fructose 1 6 bisphosphate in the cytosol. phosphofructokinase (EC 2.7.1.11), encoded by pfkA [llmg_1118].
- D Glucose 6 phosphate <-> D Fructose 6 phosphate in the cytosol. glucose 6 phosphate isomerase (EC 5.3.1.9), encoded by pgi [llmg_2448].
- D Glycerate 2 phosphate <-> 3 Phospho D glycerate in the cytosol. phosphoglycerate mutase (EC 5.4.2.11, 5.4.2.1, 5.4.2.12), encoded by gpmB [llmg_1579] or gpmC [llmg_1923] or gpmA [llmg_0355].
- D-Glucose + ATP -> D Glucose 6 phosphate + ADP + H in the cytosol. hexokinase D glucoseATP (EC 2.7.1.1, 2.7.1.2), encoded by glk [llmg_2299].
- D Glucose 6 phosphate <-> beta D glucose 6 phosphate in the cytosol. Glucose 6 phosphate isomerase (EC 5.1.3.15, 5.3.1.9), encoded by pgi [llmg_2448].
- beta D glucose 6 phosphate <-> beta D Glucose 1 phosphate in the cytosol. b phosphoglucomutase (EC 5.4.2.6), encoded by pgmB [llmg_0456].
- D Glycerate 2 phosphate <-> H2O + Phosphoenolpyruvate in the cytosol. enolase (EC 4.2.1.11), encoded by eno [llmg_0617].

Genes: fbaA, fruC, tpiA, pfkA, pgmB, gpmB, gpmC, gpmA, pgk, pgi, glk, gapB, gapA, eno, fbp